One subsystem of Corynebacterium glutamicum ATCC 13032 SEED model (ModelSEED/ProjectNotebooks), a genome-scale metabolic model of Corynebacterium glutamicum ATCC 13032: 4 reactions and 5 genes.

- Muconolactone ⇌ 3-oxoadipate-enol-lactone in the cytosol. 2-Oxo-2,5-dihydrofuran-5-acetate delta3-delat2-isomerase (EC 5.3.3.4), encoded by peg.2425.
- H2O + 3-oxoadipate-enol-lactone → H+ + 3-Oxoadipate in the cytosol. 4-Carboxymethylbut-3-en-4-olide enol-lactonohydrolase (EC 3.1.1.24), encoded by peg.2418.
- Succinyl-CoA + 3-Oxoadipate ⇌ Succinate + 3-Oxoadipyl-CoA in the cytosol. Succinyl-CoA:3-oxoadipate CoA-transferase (EC 2.8.3.6), encoded by peg.2415 and peg.2473.
- Muconolactone ⇌ H+ + cis,cis-Muconate in the cytosol. 2,5-Dihydro-5-oxofuran-2-acetate lyase (decyclizing) (EC 5.5.1.1), encoded by peg.2426.

Genes: peg.2425, peg.2418, peg.2426, peg.2415, peg.2473

Subsystem: Catechol branch of beta-ketoadipate pathway